Organism: Weissella cibaria KACC 11862
Category: Metabolite Pathway / Metabolic
Propagated by homology from SMP0000925

Description
The biosynthesis of folic acid begins as a product of purine nucleotides de novo biosynthesis pathway. Purine nucleotides are involved in a reaction with water through a GTP cyclohydrolase 1 protein complex, resulting in a hydrogen ion, formic acid and 7,8-dihydroneopterin 3-triphosphate. The latter compound is dephosphorylated through a dihydroneopterin triphosphate pyrophosphohydrolase resulting in the release of a pyrophosphate, hydrogen ion and 7,8-dihydroneopterin 3-phosphate. The latter product reacts with water spontaneously resulting in the release of a phosphate and a 7,8 -dihydroneopterin. 7,8 -dihydroneopterin reacts with a dihydroneopterin aldolase, releasing a glycoaldehyde and 6-hydroxymethyl-7,9-dihydropterin. Continuing, 6-hydroxymethyl-7,9-dihydropterin is phosphorylated with a ATP-driven 6-hydroxymethyl-7,8-dihydropterin pyrophosphokinase resulting in a (2-amino-4-hydroxy-7,8-dihydropteridin-6-yl)methyl diphosphate. Chorismate is metabolized by reacting with L-glutamine through a 4-amino-4-deoxychorismate synthase resulting in L-glutamic acid and 4-amino-4-deoxychorismate. The latter product is then catalyzed via an aminodeoxychorismate lyase resulting in pyruvic acid, hydrogen ion and p-aminobenzoic acid. (2-amino-4-hydroxy-7,8-dihydropteridin-6-yl)methyl diphosphate and p-aminobenzoic acid react with the help of a dihydropteroate synthase resulting in pyrophosphate and 7,8-dihydropteroic acid. This compound then reacts with L-glutamic acid through an ATP driven bifunctional folylpolyglutamate synthease / dihydrofolate synthease resulting in a 7,8-dihydrofolate monoglutamate. 7,8-dihydrofolate monoglutamate is then reduced via a NADPH mediated dihydrofolate reductase resulting in a tetrahydrofate which will continue and become a metabolite of the folate pathway

Pathway: Folate Biosynthesis (SMP0433192)